Propanoate metabolism in Xanthomonas campestris pv. campestris str. ATCC 33913
Subsystem of KBase model GCF_000007145.1, a genome-scale metabolic model of Xanthomonas campestris pv. campestris str. ATCC 33913. It holds 8 reactions and 6 genes.
The model file names no subsystems; reactions are grouped by the subsystem or pathway that their identifiers have in BiGG, VMH, KEGG or MetaCyc, so a group may be only a fragment of its pathway.

1. 2-Methyl-3-oxopropanoate:NAD+ oxidoreductase (CoA-propanoylating) (rxn00671_c0), EC 1.2.1.27
   NAD + CoA + 3-Oxo-2-methylpropanoate <=> NADH + CO2 + Propionyl-CoA  (cytosol)
   Genes: XCC1260

2. propanoyl-CoA:oxaloacetate C-propanoyltransferase (thioester-hydrolysing, 1-carboxyethyl-forming) (rxn00679_c0), EC 2.3.3.5, 4.1.3.31
   H2O + Oxaloacetate + Propionyl-CoA => CoA + H+ + 2-Methylcitrate  (cytosol)
   Genes: XCC1032

3. 2-Hydroxybutane-1,2,3-tricarboxylate hydro-lyase (rxn03060_c0), EC 4.2.1.79
   2-Methylcitrate <=> H2O + cis-2-Methylaconitate  (cytosol)
   Genes: XCC1033

4. (2S,3R)-3-Hydroxybutane-1,2,3-tricarboxylate hydro-lyase (rxn03061_c0), EC 4.2.1.99
   Methylisocitrate <=> H2O + cis-2-Methylaconitate  (cytosol)
   Genes: XCC1860

5. Propanoate:CoA ligase (ADP-forming) (rxn00669_c0), EC 6.2.1.13
   ATP + CoA + Propionate <=> ADP + Phosphate + Propionyl-CoA  (cytosol)
   Genes: XCC4060

6. (2S,3R)-3-hydroxybutane-1,2,3-tricarboxylate pyruvate-lyase (succinate-forming) (rxn00289_c0), EC 4.1.3.30
   Methylisocitrate <=> Pyruvate + Succinate  (cytosol)
   Genes: XCC1031

7. ATP:propanoate adenylyltransferase (rxn00986_c0), EC 6.2.1.1, 6.2.1.17
   PPi + Propionyladenylate => ATP + Propionate  (cytosol)
   Genes: XCC4060

8. Propionyladenylate:CoA propionyltransferase (rxn00675_c0), EC 6.2.1.1, 6.2.1.17
   CoA + Propionyladenylate => AMP + H+ + Propionyl-CoA  (cytosol)
   Genes: XCC4060

Genes: XCC1260, XCC1032, XCC1031, XCC4060, XCC1033, XCC1860